A KEGG organism pathway
Organism: Devosia sp. I507 (Prokaryotes > Bacteria > Alphaproteobacteria > Devosia)
Genes are placed on KEGG's reference pathway by orthology. The organism may not use every step.

Reactions:
L-Methionine => S-Adenosyl-L-methionine. Orthophosphate + Diphosphate + S-Adenosyl-L-methionine <=> ATP + L-Methionine + H2O (R00177, EC 2.5.1.6). Catalysed by S-adenosylmethionine synthetase: C4375_07180.
cis-beta-D-Glucosyl-2-hydroxycinnamate => cis-2-Hydroxycinnamate. cis-beta-D-Glucosyl-2-hydroxycinnamate + H2O <=> cis-2-Hydroxycinnamate + D-Glucose (R04998, EC 3.2.1.21). Catalysed by beta-glucosidase: C4375_18445; beta-glucosidase: C4375_03310.
3-Dehydroshikimate => 3,5-Dehydroshikimate. 3-Dehydroshikimate + NADP+ <=> 3,5-Dehydroshikimate + NADPH + H+ (R12885, EC 1.1.1.25). Catalysed by shikimate dehydrogenase: C4375_07955.

The pathway described above: Biosynthesis of various plant secondary metabolites - Devosia sp. I507
KEGG pathway dei00999
Class: Metabolism > Biosynthesis of other secondary metabolites
